Bile acid metabolism in Escherichia coli KTE88
Subsystem of AGORA2 Escherichia coli KTE88, a genome-scale metabolic model of Escherichia coli KTE88, version 2.01. It holds 6 reactions and 2 genes.

1. 7-alpha-hydroxysteroid dehydrogenase
   Cholate + NAD+ ⇌ 3alpha,12alpha-Dihydroxy-7-oxo-5beta-cholanate + H+ + NADH  (cytosol)

2. 7-alpha hydroxysteroid dehydrogenase, NAD+ dependent, cholate specific, periplasmatic
   Cholate [periplasm] + NAD+ [cytosol] ⇌ 3alpha,12alpha-Dihydroxy-7-oxo-5beta-cholanate [periplasm] + H+ [cytosol] + NADH [cytosol]

3. 7-alpha hydroxysteroid dehydrogenase, NAD+ dependent, chenodeoxycholate specific, periplasmatic
   chenodeoxycholate [periplasm] + NAD+ [cytosol] ⇌ 7-Dehydrochenodeoxycholate [periplasm] + H+ [cytosol] + NADH [cytosol]

4. Glycodeoxycholate hydrolysis by bile salt hydrolase (EC 3.5.1.24), periplasmatic
   Glycodeoxycholic Acid + H2O → deoxycholic acid + Glycine + H+  (periplasm)

5. rxn03289
   3alpha,7alpha,12alpha,24-Tetrahydroxy-5beta-cholestanoyl-CoA + NAD+ ⇌ 3alpha,7alpha,12alpha-trihydroxy-24-oxo-5beta-cholestan-26-oyl-CoA(4-) + H+ + NADH  (cytosol)
   Genes: WGS_RS12410 or WGS_RS04700

6. Taurodeoxycholate hydrolysis by bile salt hydrolase (EC 3.5.1.24), periplasmatic
   H2O + Taurodeoxycholic acid → deoxycholic acid + Taurine  (periplasm)

Genes: WGS_RS12410, WGS_RS04700